SRR9219911.asm1 (Gibbons-Lab/2021_microbiome_course_data): Fatty Acid Metabolism
Organism: an organism or community that the file does not name
15 reactions and 4 genes.
The model file names no subsystems; reactions are grouped by the subsystem or pathway that their identifiers have in BiGG, VMH, KEGG or MetaCyc, so a group may be only a fragment of its pathway.

1. Fatty acid  CoA ligase  hexanoate
   ATP + CoA + Hexanoate (n-C6:0) -> AMP + Hexanoyl-CoA (n-C6:0CoA) + Diphosphate  (cytosol)
   Genes: k141_16_101

2. Fatty acid CoA thioesterase  pentanoate
   H2O + Pentanoyl-CoA -> CoA + H+ + Pentanoate  (cytosol)

3. Fatty acid  CoA ligase  pentanoate
   ATP + CoA + Pentanoate -> AMP + Diphosphate + Pentanoyl-CoA  (cytosol)
   Genes: k141_16_101

4. Fatty acid oxidation (tetradecanoate)
   ATP + 7 CoA + 6 FAD + 6 H2O + 6 NAD+ + Tetradecanoate (n-C14:0) -> 7 Acetyl-CoA + AMP + 6 FADH2 + 6 H+ + 6 NADH + Diphosphate  (cytosol)

5. Fatty acid synthase  n C80   lumped reaction, EC 2.3.1.85
   Acetyl-CoA + 8 H+ + 3 Malonyl CoA + 6 NADPH -> 3 CO2 + 4 CoA + 2 H2O + 6 NADP+ + Octanoate (n-C8:0)  (cytosol)
   Genes: k141_35_150

6. Fatty acid synthase  n C100, EC 2.3.1.85
   3 H+ + Malonyl CoA + 2 NADPH + Octanoate (n-C8:0) -> CO2 + CoA + Decanoate (n-C10:0) + H2O + 2 NADP+  (cytosol)
   Genes: k141_35_150

7. Fatty acid synthase  n C120, EC 2.3.1.85
   Decanoate (n-C10:0) + 3 H+ + Malonyl CoA + 2 NADPH -> CO2 + CoA + Dodecanoate (n-C12:0) + H2O + 2 NADP+  (cytosol)
   Genes: k141_35_150

8. Fatty acid synthase  n C140, EC 2.3.1.85
   Dodecanoate (n-C12:0) + 3 H+ + Malonyl CoA + 2 NADPH -> CO2 + CoA + H2O + 2 NADP+ + Tetradecanoate (n-C14:0)  (cytosol)
   Genes: k141_34_44 or k141_35_150

9. Fatty acid synthase  n C160, EC 2.3.1.85
   3 H+ + Malonyl CoA + 2 NADPH + Tetradecanoate (n-C14:0) -> CO2 + CoA + H2O + Hexadecanoate (n-C16:0) + 2 NADP+  (cytosol)
   Genes: k141_35_150

10. Fatty acid synthase  n C180, EC 2.3.1.85
   3 H+ + Hexadecanoate (n-C16:0) + Malonyl CoA + 2 NADPH -> CO2 + CoA + H2O + 2 NADP+ + Octadecanoate (n-C18:0)  (cytosol)
   Genes: k141_35_150

11. Fatty acid oxidation (octadecanoate)
   ATP + 9 CoA + 8 FAD + 8 H2O + 8 NAD+ + Octadecanoate (n-C18:0) -> 9 Acetyl-CoA + AMP + 8 FADH2 + 8 H+ + 8 NADH + Diphosphate  (cytosol)

12. Fatty acid synthase  n C181
   4 H+ + Hexadecanoate (n-C16:0) + Malonyl CoA + 3 NADPH + O2 -> CO2 + CoA + 3 H2O + 3 NADP+ + Octadecenoate (n-C18:1)  (cytosol)
   Genes: k141_35_150

13. Fatty acid synthase  n C161
   4 H+ + Malonyl CoA + 3 NADPH + O2 + Tetradecanoate (n-C14:0) -> CO2 + CoA + 3 H2O + Hexadecenoate (n-C16:1) + 3 NADP+  (cytosol)
   Genes: k141_35_150

14. FAO11
   ATP + 8 CoA + 6 FAD + 7 H2O + Hexadecenoate (n-C16:1) + 7 NAD+ -> 8 Acetyl-CoA + AMP + 6 FADH2 + 7 H+ + 7 NADH + Diphosphate  (cytosol)

15. Long-Chain-Fatty-Acid Coenzyme A Ligase
   ATP + CoA + Dodecanoate (n-C12:0) -> AMP + Dodecanoyl-CoA (n-C12:0CoA) + Diphosphate  (cytosol)
   Genes: k141_16_101 or k141_33_28

Genes: k141_16_101, k141_35_150, k141_34_44, k141_33_28